Automatically generated from KEGG database (eljungqvist/eciGEL): Lysine biosynthesis
Organism: an organism or community that the file does not name
9 reactions and 9 genes.

reaction | equation | compartment | EC | gene rule | PMID
R01934: (1R,2S)-1-hydroxybutane-1,2,4-tricarboxylate:NAD+ oxidoreductase (decarboxylating); | NAD+ + Homoisocitrate -> NADH + CO2 + 2-Oxoadipate | cytosol | 1.1.1.87, 1.1.1.286 | IB49_05165 | -
R02733: N6-Acetyl-LL-2,6-diaminoheptanedioate amidohydrolase | H2O + N6-Acetyl-LL-2,6-diaminoheptanedioate <-> Acetate + LL-2,6-Diaminoheptanedioate | cytosol | 3.5.1.47 | IB49_15525 | -
R02734: N-Succinyl-LL-2,6-diaminoheptanedioate amidohydrolase | H2O + N-Succinyl-LL-2,6-diaminoheptanedioate <-> Succinate + LL-2,6-Diaminoheptanedioate | cytosol | 3.5.1.18 | IB49_06015 | -
R02735: LL-2,6-Diaminoheptanedioate 2-epimerase | LL-2,6-Diaminoheptanedioate <-> meso-2,6-Diaminoheptanedioate | cytosol | 5.1.1.7 | IB49_06885 | -
R00451: meso-2,6-diaminoheptanedioate carboxy-lyase (L-lysine-forming) | H+ + meso-2,6-Diaminoheptanedioate -> CO2 + L-Lysine | cytosol | 4.1.1.20 | IB49_03300 | -
R07613: LL-2,6-diaminoheptanedioate:2-oxoglutarate aminotransferase | 2-Oxoglutarate + LL-2,6-Diaminoheptanedioate -> H2O + L-Glutamate + H+ + 2,3,4,5-Tetrahydrodipicolinate | cytosol | 2.6.1.83 | IB49_15040 | -
R04467: Acetyl-L,L-diaminopimelate aminotransferase | 2-Oxoglutarate + N6-Acetyl-LL-2,6-diaminoheptanedioate <-> L-Glutamate + N-Acetyl-L-2-amino-6-oxopimelate | cytosol | 2.6.1.- | IB49_06635 | -
R04475: N-Succinyl-L-2,6-diaminoheptanedioate:2-oxoglutarate amino-transferase | 2-Oxoglutarate + N-Succinyl-LL-2,6-diaminoheptanedioate <-> L-Glutamate + N-Succinyl-2-L-amino-6-oxoheptanedioate | cytosol | 2.6.1.17 | IB49_06635 or IB49_11235 | -
R04365: Succinyl-CoA:2,3,4,5-tetrahydropyridine-2,6-dicarboxylate | H2O + Succinyl-CoA + 2,3,4,5-Tetrahydrodipicolinate -> CoA + N-Succinyl-2-L-amino-6-oxoheptanedioate | cytosol | - | IB49_15520 | -

Genes: IB49_03300, IB49_05165, IB49_15525, IB49_06015, IB49_06885, IB49_06635, IB49_11235, IB49_15040, IB49_15520